# Nitrogen cycle - Mycobacterium adipatum
KEGG pathway madi01310
Organism: Mycobacterium adipatum (Prokaryotes > Bacteria > Actinomycetota > Mycobacterium)
Genes are placed on KEGG's reference pathway by orthology. The organism may not use every step.
Only part of this genome's gene assignments is listed here.
Class: Pathway map

This map is essentially the same as map00910 Nitrogen metabolism, but an emphasis here is how chemical compounds are transformed as a biogeochemical cycle and how different microorganisms are involved in specific transformation processes represented by KEGG module M numbers. They include: nitrogen fixation of converting atmospheric nitrogen to ammonia by diazotrophs, such as Rhizobium and Klebsiella, nitrification or oxidation of ammonia to nitrite and nitrate by denitrifying bacteria, such as Nitrosospira, denitrification or reduction of nitrate ultimately to molecular nitrogen by denitrifying bacteria, such as Pseudomonas, dissimilatory nitrate reduction from nitrate to ammonia by many bacteria including Enterobacteria, and annamox or anaerobic ammonium oxidation for conversion of nitrite and ammonium ion directly to molecular nitrogen by certain Planctomycetota. In the nitrogen cycle, eukaryotes are involved only in the energy-consuming assimilatory nitrate reduction. More details of organism groups responsible for each transformation step can be viewed from Taxonomy mapping.

Dissimilatory nitrate reduction, nitrate => ammonia (module M00530, complete in this genome):
Step 1: Nitrate => Nitrite. Nitrite + Acceptor + H2O <=> Nitrate + Reduced acceptor (R00798, EC 1.7.99.-). Catalysed by nitrate reductase / nitrite oxidoreductase, alpha subunit: A7U43_20985; nitrate reductase / nitrite oxidoreductase, beta subunit: A7U43_20980; nitrate reductase gamma subunit: A7U43_20970. Alternatively: Nitrate + Hydroquinone <=> Nitrite + Quinone + H2O (R09497, EC 1.7.5.1). Catalysed by nitrate reductase / nitrite oxidoreductase, alpha subunit: A7U43_20985; nitrate reductase / nitrite oxidoreductase, beta subunit: A7U43_20980; nitrate reductase gamma subunit: A7U43_20970.
Step 2: Nitrite => Ammonia. Ammonia + 3 NAD+ + 2 H2O <=> Nitrite + 3 NADH + 3 H+ (R00787, EC 1.7.1.15, 1.7.1.4). Catalysed by nitrite reductase (NADH) large subunit: A7U43_00915; nitrite reductase (NADH) small subunit: A7U43_00910; nitrite reductase [NAD(P)H] small subunit: A7U43_16930; nitrite reductase [NAD(P)H] large subunit: A7U43_16925.

Modules complete in this genome:
  Dissimilatory nitrate reduction, nitrate => ammonia (M00530)
